Model Exported from COBRA Toolbox (emilpaulitz/PCM): Butanoate metabolism
Organism: an organism or community that the file does not name
4 reactions.

1. succinate:quinone oxidoreductase, EC 1.3.5.1
   Quinone + Succinate -> 2 H+, proton + Fumarate + Hydroquinone  (chloroplast)
   Note: Imported from aragem model, gpr from Uniprot

2. 4-aminobutanoate:2-oxoglutarate aminotransferase, EC 2.6.1.19
   alpha-Ketoglutarate, 2-Oxoglutarate + H+, proton + 4-Aminobutanoate <-> Glutamate + Succinate semialdehyde  (chloroplast)
   Note: Evidence and GPR from Uniprot or BRENDA

3. L-glutamate 1-carboxy-lyase (4-aminobutanoate-forming), EC 4.1.1.15
   Glutamate + H+, proton -> CO2, carbon dioxide + 4-Aminobutanoate  (chloroplast)
   Note: Evidence and GPR from Uniprot or BRENDA

4. succinate-semialdehyde:NAD+ oxidoreductase, EC 1.2.1.16, 1.2.1.24
   H2O, water + NAD+ + Succinate semialdehyde -> NADH + H+, proton + Succinate  (chloroplast)
   Note: Evidence and GPR from Uniprot or BRENDA